Glutathione metabolism in Streptococcus pneumoniae GA17545
Subsystem of AGORA2 Streptococcus pneumoniae GA17545, a genome-scale metabolic model of Streptococcus pneumoniae GA17545, version 2.01. It holds 5 reactions and 3 genes.

1. Alanyl Aminopeptidase (Cys-Gly), EC 3.4.11.1, 3.4.11.2, 3.4.11.23, 3.4.13.-, 3.4.13.18
   L-cysteinylglycine + H2O => L-cysteine + Glycine  (cytosol)
   Genes: CN08_RS08160 or CN08_RS03945

2. Gamma-Glutamylcysteine Synthetase, EC 6.3.2.2
   ATP + L-cysteine + L-glutamate => ADP + gamma-L-Glutamyl-L-cysteine + H+ + phosphate  (cytosol)

3. Glutathione Synthetase, EC 6.3.2.3
   ATP + gamma-L-Glutamyl-L-cysteine + Glycine => ADP + Reduced glutathione + H+ + phosphate  (cytosol)

4. glutathione disulfide reductase, EC 1.8.1.7
   2 Reduced glutathione + NADP+ <=> Oxidized glutathione + H+ + NADPH  (cytosol)
   Genes: CN08_RS06660

5. Gamma-glutamyltransferase, EC 2.3.2.2
   L-cysteinylglycine + L-glutamate => Reduced glutathione + H2O  (cytosol)